Xenobiotic tolerance in an organism or community that the file does not name
Subsystem of SRR9220659.asm1 (Gibbons-Lab/2021_microbiome_course_data), a genome-scale metabolic model of an organism or community that the file does not name. It holds 11 reactions and 6 genes.
The model file names no subsystems; reactions are grouped by the subsystem or pathway that their identifiers have in BiGG, VMH, KEGG or MetaCyc, so a group may be only a fragment of its pathway.

1. TNT nitroreductase 4 Hydroxylamino 2 6 dinitrotoluene (TNTR1)
   H+ + 2 NADPH + 2 4 6 Trinitrotoluene → 4 Hydroxylamino 2 6 dinitrotoluene + H2O + 2 NADP+  (cytosol)
   Genes: k141_193_40 or k141_213_52 or k141_87_213

2. 2 4 6 dinitrotoluene meisenheimer dihydrideTNT derived hydroxylamines condensation (TNTHAC1)
   4 Hydroxylamino 2 6 dinitrotoluene + 2 4 6 trinitrotoluene Meisenheimer dihydride complex → N N bis 3 5 dinitrotolyl amine + H2O + Nitrite  (cytosol)
   Genes: none (spontaneous)

3. N N bis 3 5 dinitrotolyl  amine extrusion pump (DNTAep)
   N N bis 3 5 dinitrotolyl amine [cytosol] + H+ [periplasm] → N N bis 3 5 dinitrotolyl amine [extracellular space] + H+ [cytosol]
   Genes: k141_111_242 and k141_43_6

4. TNT nitroreductase 4 Hydroxylamino 2 6 dinitrotoluene (TNTR1x)
   H+ + 2 NADH + 2 4 6 Trinitrotoluene → 4 Hydroxylamino 2 6 dinitrotoluene + H2O + 2 NAD+  (cytosol)
   Genes: k141_193_40 or k141_79_16

5. TNT nitroreductase 2 Hydroxylamino 4 6 dinitrotoluene (TNTR2)
   H+ + 2 NADPH + 2 4 6 Trinitrotoluene → 2 Hydroxylamino 4 6 dinitrotoluene + H2O + 2 NADP+  (cytosol)
   Genes: k141_193_40 or k141_87_213

6. 2 4 6 dinitrotoluene meisenheimer dihydrideTNT derived hydroxylamines condensation (TNTHAC2)
   2 Hydroxylamino 4 6 dinitrotoluene + 2 4 6 trinitrotoluene Meisenheimer dihydride complex → N 2 methyl 3 5 dinitrophenyl 4 methyl 3 5 dinitroaniline + H2O + Nitrite  (cytosol)
   Genes: none (spontaneous)

7. N  2 methyl 3 5 dinitrophenyl  4 methyl 3 5 dinitroaniline extrusion pump (MDNTHAep)
   N 2 methyl 3 5 dinitrophenyl 4 methyl 3 5 dinitroaniline [cytosol] + H+ [periplasm] → N 2 methyl 3 5 dinitrophenyl 4 methyl 3 5 dinitroaniline [extracellular space] + H+ [cytosol]
   Genes: k141_111_242 and k141_43_6

8. TNT nitroreductase 2 Hydroxylamino 4 6 dinitrotoluene (TNTR2x)
   H+ + 2 NADH + 2 4 6 Trinitrotoluene → 2 Hydroxylamino 4 6 dinitrotoluene + H2O + 2 NAD+  (cytosol)
   Genes: k141_193_40

9. TNT nitroreductase Meisenheimer monohydride complex forming (TNTR3)
   H+ + NADPH + 2 2 4 6 Trinitrotoluene → NADP+ + 2 2 4 6 Trinitrotoluene Meisenheimer monohydride complex  (cytosol)
   Genes: k141_193_40

10. TNT nitroreductase Meisenheimer dihydride complex forming (TNTR4)
   H+ + NADPH + 2 2 4 6 Trinitrotoluene Meisenheimer monohydride complex → NADP+ + 2 2 4 6 trinitrotoluene Meisenheimer dihydride complex  (cytosol)
   Genes: k141_193_40

11. 2 4 6 trinitrotoluene extrusion pump (TNTep)
   H+ [periplasm] + 2 4 6 Trinitrotoluene [cytosol] → H+ [cytosol] + 2 4 6 Trinitrotoluene [extracellular space]
   Genes: k141_111_242 and k141_43_6

Genes: k141_111_242, k141_43_6, k141_193_40, k141_213_52, k141_87_213, k141_79_16